Valine, leucine and isoleucine biosynthesis in Streptococcus gallolyticus
Subsystem of 315405.0 (lanl/friendlyNets), a genome-scale metabolic model of Streptococcus gallolyticus. It holds 10 reactions and 10 genes.
The model file names no subsystems; reactions are grouped by the subsystem or pathway that their identifiers have in BiGG, VMH, KEGG or MetaCyc, so a group may be only a fragment of its pathway.

- H2O + Acetyl-CoA + 3-Methyl-2-oxobutanoate => 2-Isopropylmalate + CoA + H+ in the cytosol. acetyl-CoA:3-methyl-2-oxobutanoate C-acetyltransferase (thioester-hydrolysing, carboxymethyl-forming) (EC 2.3.3.13, 4.1.3.12), encoded by QIX74030.1 or QIX73160.1.
- 2-Isopropylmalate <=> H2O + 2-Isopropylmaleate in the cytosol. 2-Isopropylmalate hydro-lyase (EC 4.2.1.33), encoded by QIX74034.1 or (QIX74034.1 and QIX74033.1) or QIX74033.1.
- 3-Isopropylmalate <=> 2-Isopropylmaleate + H2O in the cytosol. 3-Isopropylmalate hydro-lyase (EC 4.2.1.33), encoded by QIX74034.1 or (QIX74034.1 and QIX74033.1) or QIX74033.1.
- 2,3-Dihydroxy-3-methylvalerate + NADP <=> (R)-3-Hydroxy-3-methyl-2-oxopentanoate + NADPH + H+ in the cytosol. (R)-2,3-Dihydroxy-3-methylpentanoate:NADP+ oxidoreductase (isomerizing) (EC 1.1.1.86), encoded by QIX73700.1.
- NAD + 3-Isopropylmalate <=> 2-isopropyl-3-oxosuccinate + NADH + H+ in the cytosol. 3-Isopropylmalate:NAD+ oxidoreductase (EC 1.1.1.85), encoded by QIX74031.1.
- H+ + 2-isopropyl-3-oxosuccinate => CO2 + 4MOP in the cytosol. 2-Oxo-4-methyl-3-carboxypentanoate decarboxylation, no gene assigned.
- 2,3-Dihydroxy-3-methylvalerate => H2O + 3MOP in the cytosol. (R)-2,3-Dihydroxy-3-methylpentanoate hydro-lyase (EC 4.2.1.9), encoded by QIX73697.1.
- NADH + CO2 + 2-Oxobutyrate <=> D-erythro-3-Methylmalate + NAD in the cytosol. (2R,3S)-3-methylmalate:NAD+ oxidoreductase (EC 1.1.1.85), encoded by QIX74031.1.
- NADP + 2,3-Dihydroxy-isovalerate <=> 2-Oxo-3-hydroxyisovalerate + NADPH + H+ in the cytosol. (R)-2,3-Dihydroxy-3-methylbutanoate:NADP+ oxidoreductase (isomerizing) (EC 1.1.1.86), encoded by QIX73700.1.
- Pyruvate + H+ + 2-Oxobutyrate => 2-Aceto-2-hydroxybutanoate + CO2 in the cytosol. pyruvate:2-oxobutanoate acetaldehydetransferase (decarboxylating) (EC 2.2.1.6), encoded by QIX73698.1 or QIX74104.1 or QIX73699.1.

Genes: QIX74030.1, QIX73160.1, QIX73700.1, QIX74034.1, QIX74033.1, QIX74031.1, QIX73697.1, QIX73698.1, QIX74104.1, QIX73699.1